methylglyoxal degradation I in an organism or community that the file does not name
Subsystem of combined_model (LewisLabUCSD/celegans_reconciliation), a genome-scale metabolic model of an organism or community that the file does not name. It holds 5 reactions and 1 gene.

- S-lactoyl-glutathione + H2O => H+ + D-lactate + Reduced glutathione in the mitochondrion. Hydroxyacylglutathione hydrolase (EC 3.1.2.6), encoded by Y17G7B.3. proteins: Y17G7B.3
- S-lactoyl-glutathione + H2O => H+ + D-lactate + Reduced glutathione in the nucleus. Hydroxyacylglutathione hydrolase (EC 3.1.2.6), encoded by Y17G7B.3. proteins: Y17G7B.3
- Methylglyoxal + Reduced glutathione => S-lactoyl-glutathione in the cytosol. lactoylglutathione lyase (EC 4.4.1.5), no gene assigned.
- S-lactoyl-glutathione + H2O => H+ + D-lactate + Reduced glutathione in the cytosol. Hydroxyacylglutathione hydrolase (EC 3.1.2.6), encoded by Y17G7B.3. proteins: Y17G7B.3
- D-lactate + electron-transfer-related quinone => Pyruvate + electron-transfer-related quinol in the cytosol. DLACTDEHYDROGFAD_RXN_c (EC 1.1.-.-), no gene assigned.